Pathway: Glutathione metabolism - Sphingobacterium sp. CZ-2
KEGG pathway sphz00480
Organism: Sphingobacterium sp. CZ-2 (Prokaryotes > Bacteria > Bacteroidota > Sphingobacterium)
The steps and any description are KEGG's general ones. This genome's genes are matched to them by orthology.
Class: Metabolism > Metabolism of other amino acids

[Reactions]
gamma-L-Glutamyl-L-cysteine => Glutathione. ATP + gamma-L-Glutamyl-L-cysteine + Glycine <=> ADP + Orthophosphate + Glutathione (R00497, EC 6.3.2.3). Catalysed by glutathione synthase: E3D81_06685.
Glutathione => Glutathione disulfide. Hydrogen peroxide + 2 Glutathione <=> Glutathione disulfide + 2 H2O (R00274, EC 1.11.1.9). Catalysed by glutathione peroxidase: E3D81_03870, E3D81_07555.
Glutathione => Cys-Gly + L-Glutamate. Glutathione + H2O <=> Cys-Gly + L-Glutamate (R00494, EC 3.4.19.13). Catalysed by gamma-glutamyltranspeptidase / glutathione hydrolase: ggt (E3D81_14970).
Glutathione + L-Amino acid => (5-L-Glutamyl)-L-amino acid + Cys-Gly. Glutathione + L-Amino acid <=> Cys-Gly + (5-L-Glutamyl)-L-amino acid (R01262, EC 2.3.2.2). Catalysed by gamma-glutamyltranspeptidase / glutathione hydrolase: ggt.
R-S-Glutathione => R-S-Cysteinylglycine + L-Glutamate. R-S-Glutathione + H2O <=> R-S-Cysteinylglycine + L-Glutamate (R03916, EC 2.3.2.2). Catalysed by gamma-glutamyltranspeptidase / glutathione hydrolase: ggt.
NADP+ => NADPH. Isocitrate + NADP+ <=> 2-Oxoglutarate + CO2 + NADPH + H+ (R00267, EC 1.1.1.42). Catalysed by isocitrate dehydrogenase: E3D81_04215, E3D81_04870.
Putrescine => Spermidine. S-Adenosylmethioninamine + Putrescine <=> 5'-Methylthioadenosine + Spermidine (R01920, EC 2.5.1.16). Catalysed by spermidine synthase: E3D81_13915.
Cadaverine => Aminopropylcadaverine. S-Adenosylmethioninamine + Cadaverine <=> 5'-Methylthioadenosine + Aminopropylcadaverine (R08359, EC 2.5.1.16). Catalysed by spermidine synthase: E3D81_13915.
